One subsystem of Path2Models BMID000000142670, a genome-scale metabolic model of Blattabacterium sp. (Blaberus giganteus): 7 reactions and 5 genes.
The model assigns no subsystems; reactions are grouped by the KEGG pathway of their KEGG reaction, so a group may be only a fragment of its pathway. Arrows are two-way because the pipeline did not curate directions.

- 2 H(+) + 3 H2O + 3 NADP(+) + hydrogen selenide <=> 5 H(+) + selenous acid + 3 NADPH in the intracellular. Hydrogen selenide:NADP+ oxidoreductase (EC 1.8.1.2, 1.8.1.9), encoded by BGIGA_581.
- diphosphate(3-) + AMP + Sem-tRNA(Met) <=> L-selenomethionine + ATP + tRNA(Met) in the intracellular. Selenomethionine:tRNAMet ligase (AMP-forming) (EC 6.1.1.10), encoded by BGIGA_305.
- 5 H(+) + L-selenomethionine + tetrahydropteroyltri-L-glutamate(4-) <=> 5 H(+) + selenohomocysteine + 5-methyltetrahydropteroyltri-L-glutamate(4-) in the intracellular. 5-methyltetrahydropteroyltri-L-glutamate:L-selenohomocysteine Se-methyltransferase (EC 2.1.1.13, 2.1.1.14), encoded by BGIGA_512.
- 2 H(+) + NH4(+) + pyruvate + selenohomocysteine <=> 2 H(+) + L-selenocystathionine + H2O in the intracellular. Selenocystathionine L-homocysteine-lyase (deaminating) (EC 4.4.1.8), encoded by BGIGA_071.
- H(+) + L-alanine zwitterion + an oxidized electron acceptor + hydrogen selenide <=> AH2 + L-selenocysteine zwitterion in the intracellular. L-selenocysteine selenide-lyase (L-alanine-forming) (EC 4.4.1.16), encoded by BGIGA_600.
- H2O + Se-methyl-L-selenocysteine zwitterion <=> NH4(+) + pyruvate + methylselenol in the intracellular. Se-methyl-L-selenocysteine methaneselenol-lyase (deaminating; pyruvate-forming) (EC 4.4.1.16), encoded by BGIGA_600.
- 2 H2O + 2 NADP(+) + methylselenol <=> 2 H(+) + Methylselenic acid + 2 NADPH in the intracellular. methaneselenol:NADP+ oxidoreductase (EC 1.8.1.9), encoded by BGIGA_581.

Subsystem: Selenocompound metabolism